EKVX_Zielinski_2017_core (PhysiCelldFBA/dfba_sbml_models): Exchange and demand reactions
Organism: Homo sapiens
35 reactions.

Boundary reactions, extracellular space, leaves the system: L-Alanine; Citrate; CO2; L-Glutamate; L-Lactate; Urea; L-Malate.

Boundary reactions, extracellular space, both ways: L-Arginine; Choline; Chloride; H+; H2O; potassium; Sodium; Ammonium; Phosphate.

Boundary reactions, extracellular space, enters the system: L-Asparagine; L-Aspartate; D-Glucose; L-Glutamine; Glycine; L-Isoleucine; L-Leucine; L-Lysine; O2; Ornithine; L-Phenylalanine; L-Proline; L-Serine; L-Threonine; L-Tryptophan; L-Tyrosine; L-Valine.

Boundary reactions, cytosol, enters the system: Guanidinoacetate; Tyr-194 of apo-glycogenin protein (primer for glycogen synthesis).